One subsystem of GCA_051201525.1 (dienerlab/2026_strain_course), a genome-scale metabolic model of an organism or community that the file does not name: 20 reactions and 1 gene.

1. Succinyl-CoA:acetyl-CoA C-acyltransferase, EC 2.3.1.16, 2.3.1.9
   CoA + 3-Oxoadipyl-CoA -> Acetyl-CoA + Succinyl-CoA  (cytosol)
   Genes: CP170812_1_1181

2. Acetyl-CoA:acetyl-CoA C-acetyltransferase, EC 2.3.1.16, 2.3.1.9
   2 Acetyl-CoA <-> CoA + Acetoacetyl-CoA  (cytosol)
   Genes: CP170812_1_1181

3. acetyl-CoA:propanoyl-CoA 2-C-acetyltransferase, EC 2.3.1.16, 2.3.1.9
   Acetyl-CoA + Propionyl-CoA <-> CoA + 2-Methylacetoacetyl-CoA  (cytosol)
   Genes: CP170812_1_1181

4. butanoyl-CoA:acetyl-CoA C-butanoyltransferase, EC 2.3.1.16, 2.3.1.9
   Acetyl-CoA + Butyryl-CoA <-> CoA + 3-Oxohexanoyl-CoA  (cytosol)
   Genes: CP170812_1_1181

5. Octanoyl-CoA:acetyl-CoA C-acyltransferase, EC 2.3.1.16, 2.3.1.9
   Acetyl-CoA + Octanoyl-CoA <-> CoA + 3-Oxodecanoyl-CoA  (cytosol)
   Genes: CP170812_1_1181

6. myristoyl-CoA:acetylCoA C-myristoyltransferase, EC 2.3.1.16, 2.3.1.9
   Acetyl-CoA + Myristoyl-CoA <-> CoA + 3-Oxopalmitoyl-CoA  (cytosol)
   Genes: CP170812_1_1181

7. Decanoyl-CoA:acetyl-CoA C-acyltransferase, EC 2.3.1.16, 2.3.1.9
   Acetyl-CoA + Decanoyl-CoA <-> CoA + 3-Oxododecanoyl-CoA  (cytosol)
   Genes: CP170812_1_1181

8. Hexanoyl-CoA:acetyl-CoA C-acyltransferase, EC 2.3.1.16, 2.3.1.9
   Acetyl-CoA + Hexanoyl-CoA <-> CoA + 3-Oxooctanoyl-CoA  (cytosol)
   Genes: CP170812_1_1181

9. rxn03796, EC 2.3.1.16, 2.3.1.9
   CoA + Benzoyl acetyl-CoA <-> H+ + Acetyl-CoA + Benzoyl-CoA  (cytosol)
   Genes: CP170812_1_1181

10. Acyl-CoA:acetyl-CoA C-acyltransferase, EC 2.3.1.16, 2.3.1.9
   Acetyl-CoA + Acyl-CoA <-> CoA + 3-Oxoacyl-CoA  (cytosol)
   Genes: CP170812_1_1181

11. Lauroyl-CoA:acetyl-CoA C-acyltransferase, EC 2.3.1.16, 2.3.1.9
   Acetyl-CoA + Lauroyl-CoA <-> CoA + 3-Oxotetradecanoyl-CoA  (cytosol)
   Genes: CP170812_1_1181

12. rxn07681, EC 2.3.1.16, 2.3.1.9
   Acetyl-CoA + OPC6-CoA <-> CoA + 3-Oxo-OPC8-CoA  (cytosol)
   Genes: CP170812_1_1181

13. rxn07685, EC 2.3.1.16, 2.3.1.9
   Acetyl-CoA + OPC4-CoA <-> CoA + 3-Oxo-OPC6-CoA  (cytosol)
   Genes: CP170812_1_1181

14. rxn07689, EC 2.3.1.16, 2.3.1.9
   Acetyl-CoA + (+)-7-Isojasmonic acid CoA <-> CoA + 3-Oxo-OPC4-CoA  (cytosol)
   Genes: CP170812_1_1181

15. rxn07727, EC 2.3.1.16, 2.3.1.9
   Acetyl-CoA + (4Z,7Z,10Z,13Z,16Z,19Z)-Docosahexaenoyl-CoA <-> CoA + (6Z,9Z,12Z,15Z,18Z,21Z)-3-Oxotetracosahexa-6,9,12,15,18,21-enoyl-CoA  (cytosol)
   Genes: CP170812_1_1181

16. rxn07743, EC 2.3.1.16, 2.3.1.9
   Acetyl-CoA + (4Z,7Z,10Z,13Z,16Z)-Docosapentaenoyl-CoA <-> CoA + (6Z,9Z,12Z,15Z,18Z)-3-Oxotetracosapenta-6,9,12,15,18-enoyl-CoA  (cytosol)
   Genes: CP170812_1_1181

17. 7-methyl-3-oxo-6-octenoyl-CoA:acetyl-CoA C-acyltransferase, EC 2.3.1.16, 2.3.1.9
   CoA + 7-Methyl-3-oxo-6-octenoyl-CoA <-> Acetyl-CoA + 5-Methylhex-4-enoyl-CoA  (cytosol)
   Genes: CP170812_1_1181

18. 3-methylcrotonyl-CoA:acetyl-CoA C-acyltransferase, EC 2.3.1.16, 2.3.1.9
   CoA + 5-Methyl-3-oxo-4-hexenoyl-CoA <-> H+ + Acetyl-CoA + Dimethylacryloyl-CoA  (cytosol)
   Genes: CP170812_1_1181

19. acetyl-CoA C-acyltransferase, putative / 3-ketoacyl-CoA thiolase, putative, EC 2.3.1.16, 2.3.1.9
   CoA + 3alpha,7alpha-Dihydroxy-5beta-24-oxocholestanoyl-CoA -> Propionyl-CoA + Chenodeoxyglycocholoyl-CoA  (cytosol)
   Genes: CP170812_1_1181

20. 3-ketoacyl-CoA thiolase, EC 2.3.1.16, 2.3.1.9
   CoA + 3-Oxostearoyl-CoA -> H+ + Acetyl-CoA + Palmitoyl-CoA  (cytosol)
   Genes: CP170812_1_1181

Subsystem: acetoacetate degradation (to acetyl CoA)